Saccharomyces cerevisiae S288C_GCF_000146045.2.seed (wupeng1998/PEAR): superpathway of chorismate metabolism
Organism: Saccharomyces cerevisiae S288C
3 reactions and 1 gene.
The model file names no subsystems; reactions are grouped by the subsystem or pathway that their identifiers have in BiGG, VMH, KEGG or MetaCyc, so a group may be only a fragment of its pathway.

- H2O + GTP => Formate + H+ + 7,8-Dihydroneopterin 3'-triphosphate in the cytosol. GTP 7,8-8,9-dihydrolase (EC 3.5.4.16), encoded by NP_011783.1.
- 1-4-Dihydroxy-2-naphthoate + Farnesylfarnesylgeraniol => CO2 + PPi + 2-Demethylmenaquinol 8 in the cytosol. 1,4-dihydroxy-2-naphthoate octaprenyltransferase (EC 2.5.1.74), no gene assigned.
- S-Adenosyl-L-methionine + 2-Octaprenyl-3-methyl-5-hydroxy-6-methoxy-1,4-benzoquinone => S-Adenosyl-homocysteine + H+ + Ubiquinol-8 in the cytosol. 5-demethylubiquinone-8 methyltransferase (EC 2.1.1.64), no gene assigned.